A KEGG organism pathway
Organism: Dehalobacter sp. CP (Prokaryotes > Bacteria > Clostridia > Dehalobacter)
Genes are placed on KEGG's reference pathway by orthology. The organism may not use every step.
Only part of this genome's gene assignments is listed here.

## Genes
- ligA (AAH944_04265): DNA ligase (NAD+) [K01972; EC 6.5.1.2]
- dnaN (AAH944_00010): DNA polymerase III subunit beta [K02338; EC 2.7.7.7]
- dnaX (AAH944_00310): DNA polymerase III subunit gamma/tau [K02343; EC 2.7.7.7]
- ssb (AAH944_14395): single-strand DNA-binding protein [K03111]
- mutS (AAH944_07085): DNA mismatch repair protein MutS [K03555]
- mutL (AAH944_07105): DNA mismatch repair protein MutL [K03572]
- xseA (AAH944_05995): exodeoxyribonuclease VII large subunit [K03601; EC 3.1.11.6]
- xseB (AAH944_06000): exodeoxyribonuclease VII small subunit [K03602; EC 3.1.11.6]
- AAH944_01200: endonuclease MutS2 [K07456]
- recJ (AAH944_08195): single-stranded-DNA-specific exonuclease [K07462; EC 3.1.-.-]

This pathway is Mismatch repair - Dehalobacter sp. CP.
KEGG pathway deha03430
Class: Genetic Information Processing > Replication and repair
